One subsystem of S23_minglc_871_04-11-2021 (andreas-wagner-uzh/community-assembly-2022), a genome-scale metabolic model of an organism or community that the file does not name: 7 reactions.
The model file names no subsystems; reactions are grouped by the subsystem or pathway that their identifiers have in BiGG, VMH, KEGG or MetaCyc, so a group may be only a fragment of its pathway.

reaction | equation | compartment | EC | gene rule | PMID
D-Mannitol:NADP+ 2-oxidoreductase | NADP + mnl ⇌ NADPH + H+ + fru | cytosol | - | - | -
D-Glucitol:NAD+ 2-oxidoreductase | NAD + sbt-D ⇌ NADH + H+ + fru | cytosol | - | - | -
GDPmannose sugarphosphohydrolase | H2O + GDP-mannose → GMP + man1p | cytosol | - | - | -
D-Mannose 6-phosphate 1,6-phosphomutase | man6p ⇌ man1p | cytosol | - | - | -
D-mannose-6-phosphate aldose-ketose-isomerase | man6p ⇌ 6-O-phosphonato-beta-D-fructofuranose | cytosol | - | - | -
rxn01619 | 2-Dehydro-3-deoxy-L-rhamnonate ⇌ Pyruvate + lald-L | cytosol | - | - | -
alpha-D-Glucose:NADP+ 1-oxidoreductase | NADP + sbt-D ⇌ NADPH + H+ + ALPHA-D-GLUCOSE | cytosol | - | - | -

Subsystem: Fructose and mannose metabolism